A KEGG organism pathway
Organism: Rhodococcus sp. 11-3 (Prokaryotes > Bacteria > Actinomycetota > Rhodococcus)
Genes are placed on KEGG's reference pathway by orthology. The organism may not use every step.
Only part of this genome's gene assignments is listed here.

Reaction sequence 1:
(1) 3-Phospho-D-glycerate <=> 3-Phosphonooxypyruvate. 3-Phospho-D-glycerate + NAD+ <=> 3-Phosphonooxypyruvate + NADH + H+ (R01513, EC 1.1.1.95). Catalysed by D-3-phosphoglycerate dehydrogenase / 2-oxoglutarate reductase: serA (KZJ41_17435).
(2) 3-Phosphonooxypyruvate <=> O-Phospho-L-serine. O-Phospho-L-serine + 2-Oxoglutarate <=> 3-Phosphonooxypyruvate + L-Glutamate (R04173, EC 2.6.1.52). Catalysed by phosphoserine aminotransferase: serC (KZJ41_06720).
(3) O-Phospho-L-serine => L-Serine. O-Phospho-L-serine + H2O <=> L-Serine + Orthophosphate (R00582, EC 3.1.3.3). Catalysed by phosphoserine phosphatase: serB (KZJ41_17655).

Reaction sequence 2:
(1) Glycine + Lipoylprotein <=> [Protein]-S8-aminomethyldihydrolipoyllysine + CO2 (R03425, EC 1.4.4.2). Catalysed by glycine cleavage system P protein (glycine dehydrogenase): gcvP (KZJ41_15145).
(2) [Protein]-S8-aminomethyldihydrolipoyllysine + Tetrahydrofolate <=> Dihydrolipoylprotein + 5,10-Methylenetetrahydrofolate + Ammonia (R04125, EC 2.1.2.10). Catalysed by glycine cleavage system T protein (aminomethyltransferase): gcvT (KZJ41_16720).
(3) Dihydrolipoylprotein => Lipoylprotein. Dihydrolipoylprotein + NAD+ <=> Lipoylprotein + NADH + H+ (R03815, EC 1.8.1.4). Catalysed by dihydrolipoyl dehydrogenase: lpdA (KZJ41_20970), lpdA (KZJ41_23630).
(4) From the substrate of step 2: Glycine + Tetrahydrofolate => Ammonia + 5,10-Methylenetetrahydrofolate. Glycine + Tetrahydrofolate + NAD+ <=> 5,10-Methylenetetrahydrofolate + Ammonia + CO2 + NADH + H+ (R01221, EC 1.4.1.27). Catalysed by glycine cleavage system P protein (glycine dehydrogenase): gcvP; dihydrolipoyl dehydrogenase: lpdA; glycine cleavage system T protein (aminomethyltransferase): gcvT; glycine cleavage system H protein: gcvH (KZJ41_15170).

Further reactions:
* L-Aspartate 4-semialdehyde => L-2,4-Diaminobutanoate. L-Glutamate + L-Aspartate 4-semialdehyde <=> 2-Oxoglutarate + L-2,4-Diaminobutanoate (R06977, EC 2.6.1.76). Catalysed by diaminobutyrate-2-oxoglutarate transaminase: ectB (KZJ41_12270).
* L-2,4-Diaminobutanoate => N(gamma)-Acetyldiaminobutyrate. L-2,4-Diaminobutanoate + Acetyl-CoA <=> N(gamma)-Acetyldiaminobutyrate + CoA (R06978, EC 2.3.1.178). Catalysed by L-2,4-diaminobutyric acid acetyltransferase: ectA (KZJ41_12275).
* L-Homoserine => O-Phospho-L-homoserine. ATP + L-Homoserine <=> ADP + O-Phospho-L-homoserine (R01771, EC 2.7.1.39). Catalysed by homoserine kinase: thrB (KZJ41_11340).
* O-Phospho-L-homoserine => L-Threonine. O-Phospho-L-homoserine + H2O <=> L-Threonine + Orthophosphate (R01466, EC 4.2.3.1). Catalysed by threonine synthase: thrC (KZJ41_11335).
* Sarcosine => Glycine. Sarcosine + H2O + Oxygen <=> Glycine + Formaldehyde + Hydrogen peroxide (R00610, EC 1.5.3.1). Catalysed by sarcosine oxidase: KZJ41_27195.
* L-Serine => Pyruvate. L-Serine <=> Pyruvate + Ammonia (R00220, EC 4.3.1.19). Catalysed by threonine dehydratase: ilvA (KZJ41_16290).
* Ectoine => 5-Hydroxyectoine. Ectoine + 2-Oxoglutarate + Oxygen <=> 5-Hydroxyectoine + Succinate + CO2 (R08050, EC 1.14.11.55). Catalysed by ectoine hydroxylase: thpD (KZJ41_06515).
* L-Threonine => 2-Oxobutanoate. L-Threonine <=> 2-Oxobutanoate + Ammonia (R00996, EC 4.3.1.19). Catalysed by threonine dehydratase: ilvA.
* L-Serine => L-Tryptophan. L-Serine + Indoleglycerol phosphate <=> L-Tryptophan + D-Glyceraldehyde 3-phosphate + H2O (R02722, EC 4.2.1.20). Catalysed by tryptophan synthase alpha chain: trpA (KZJ41_15915).
* D-Glycerate => 2-Phospho-D-glycerate. D-Glycerate + ATP <=> 2-Phospho-D-glycerate + ADP (R08572, EC 2.7.1.165). Catalysed by glycerate 2-kinase: KZJ41_09990.
* 2-Phospho-D-glycerate <=> 3-Phospho-D-glycerate (R01518, EC 5.4.2.11). Catalysed by 2,3-bisphosphoglycerate-dependent phosphoglycerate mutase: KZJ41_20495.

The pathway described above: Glycine, serine and threonine metabolism - Rhodococcus sp. 11-3
KEGG pathway rhou00260
Class: Metabolism > Amino acid metabolism

Serine is derived from 3-phospho-D-glycerate, an intermediate of glycolysis, and glycine is derived from serine. Threonine is an essential amino acid, which animals cannot synthesize. In bacteria and plants, threonine is derived from aspartate.

Modules complete in this genome:
* Serine biosynthesis, glycerate-3P => serine (M00020)
* Ectoine biosynthesis, aspartate => ectoine (M00033)
* Glycine cleavage system (M00621)
